# Cardiolipin Biosynthesis CL(16:0/18:1(9Z)/22:6(4Z,7Z,10Z,13Z,16Z,19Z)/20:4(5Z,8Z,11Z,14Z)) (SMP0206334)

Organism: Homo sapiens
Category: Metabolic

## Description
Cardiolipin (CL) is an important component of the inner mitochondrial membrane where it constitutes about 20% of the total lipid composition. It is essential for the optimal function of numerous enzymes that are involved in mitochondrial energy metabolism (Wikipedia). Cardiolipin biosynthesis occurs mainly in the mitochondria, but there also exists an alternative synthesis route for CDP-diacylglycerol that takes place in the endoplasmic reticulum. This second route may supplement this pathway. All membrane-localized enzymes are coloured dark green in the image. First, dihydroxyacetone phosphate (or glycerone phosphate) from glycolysis is used by the cytosolic enzyme glycerol-3-phosphate dehydrogenase [NAD(+)] to synthesize sn-glycerol 3-phosphate. Second, the mitochondrial outer membrane enzyme glycerol-3-phosphate acyltransferase esterifies an acyl-group to the sn-1 position of sn-glycerol 3-phosphate to form 1-acyl-sn-glycerol 3-phosphate (lysophosphatidic acid or LPA). Third, the enzyme 1-acyl-sn-glycerol-3-phosphate acyltransferase converts LPA into phosphatidic acid (PA or 1,2-diacyl-sn-glycerol 3-phosphate) by esterifying an acyl-group to the sn-2 position of the glycerol backbone. PA is then transferred to the inner mitochondrial membrane to continue cardiolipin synthesis. Fourth, magnesium-dependent phosphatidate cytidylyltransferase catalyzes the conversion of PA into CDP-diacylglycerol. Fifth, CDP-diacylglycerol--glycerol-3-phosphate 3-phosphatidyltransferase synthesizes phosphatidylglycerophosphate (PGP). Sixth, phosphatidylglycerophosphatase and protein-tyrosine phosphatase dephosphorylates PGP to form phosphatidylglycerol (PG). Last, cardiolipin synthase catalyzes the synthesis of cardiolipin by transferring a phosphatidyl group from a second CDP-diacylglycerol to PG. It requires a divalent metal cation cofactor.

## Proteins
Glycerol-3-phosphate dehydrogenase [NAD(+)], cytoplasmic (GPD1, P21695); 1-Acyl-sn-glycerol-3-phosphate acyltransferase epsilon (AGPAT5, Q9NUQ2); Phosphatidate cytidylyltransferase 2 (CDS2, O95674); CDP-diacylglycerol--glycerol-3-phosphate 3-phosphatidyltransferase, mitochondrial (PGS1, Q32NB8); Phosphatidylglycerophosphatase and protein-tyrosine phosphatase 1 (PTPMT1, Q8WUK0); Cardiolipin synthase (CRLS1, Q9UJA2); Glycerol-3-phosphate acyltransferase

## Genes in the diagram
GPAM

## Metabolites
CDP-DG(16:0/18:1(9Z)); CDP-DG(22:6(4Z,7Z,10Z,13Z,16Z,19Z)/20:4(5Z,8Z,11Z,14Z)); Coenzyme A; Cytidine monophosphate; Cytidine triphosphate; Dihydroxyacetone phosphate; Glycerol 3-phosphate; Hydrogen Ion; LysoPA(16:0/0:0); NAD; NADH; Oleoyl-CoA; PA(16:0/18:1(9Z)); PG(16:0/16:0); PGP(16:0/18:1(9Z)); Phosphate; Pyrophosphate; Water

## Reactions among these elements
1. Dihydroxyacetone phosphate + NADH => Glycerol 3-phosphate + NAD; enzyme: Glycerol-3-phosphate dehydrogenase [NAD(+)], cytoplasmic (GPD1)
2. LysoPA(16:0/0:0) + Oleoyl-CoA => PA(16:0/18:1(9Z)) + Coenzyme A; enzyme: 1-Acyl-sn-glycerol-3-phosphate acyltransferase epsilon (AGPAT5)
3. Cytidine triphosphate + PA(16:0/18:1(9Z)) => Pyrophosphate + CDP-DG(16:0/18:1(9Z)); enzyme: Phosphatidate cytidylyltransferase 2 (CDS2)
4. CDP-DG(16:0/18:1(9Z)) + Glycerol 3-phosphate => PGP(16:0/18:1(9Z)) + Cytidine monophosphate; enzyme: CDP-diacylglycerol--glycerol-3-phosphate 3-phosphatidyltransferase, mitochondrial (PGS1)

## References
PMID 16678169, PMID 21173190, PMID 22409430, PMID 18238778, PMID 16460752, PMID 24549054, PMID 7772607, PMID 14702039, PMID 17974005